# Cardiolipin Biosynthesis CL(10:0/i-13:0/i-19:0/i-19:0) (SMP0603790)

Organism: Rattus norvegicus
Category: Metabolite Pathway / Metabolic
Propagated by homology from SMP0181000

## Description
Cardiolipin (CL) is an important component of the inner mitochondrial membrane where it constitutes about 20% of the total lipid composition. It is essential for the optimal function of numerous enzymes that are involved in mitochondrial energy metabolism (Wikipedia). Cardiolipin biosynthesis occurs mainly in the mitochondria, but there also exists an alternative synthesis route for CDP-diacylglycerol that takes place in the endoplasmic reticulum. This second route may supplement this pathway. All membrane-localized enzymes are coloured dark green in the image. First, dihydroxyacetone phosphate (or glycerone phosphate) from glycolysis is used by the cytosolic enzyme glycerol-3-phosphate dehydrogenase [NAD(+)] to synthesize sn-glycerol 3-phosphate. Second, the mitochondrial outer membrane enzyme glycerol-3-phosphate acyltransferase esterifies an acyl-group to the sn-1 position of sn-glycerol 3-phosphate to form 1-acyl-sn-glycerol 3-phosphate (lysophosphatidic acid or LPA). Third, the enzyme 1-acyl-sn-glycerol-3-phosphate acyltransferase converts LPA into phosphatidic acid (PA or 1,2-diacyl-sn-glycerol 3-phosphate) by esterifying an acyl-group to the sn-2 position of the glycerol backbone. PA is then transferred to the inner mitochondrial membrane to continue cardiolipin synthesis. Fourth, magnesium-dependent phosphatidate cytidylyltransferase catalyzes the conversion of PA into CDP-diacylglycerol. Fifth, CDP-diacylglycerol--glycerol-3-phosphate 3-phosphatidyltransferase synthesizes phosphatidylglycerophosphate (PGP). Sixth, phosphatidylglycerophosphatase and protein-tyrosine phosphatase dephosphorylates PGP to form phosphatidylglycerol (PG). Last, cardiolipin synthase catalyzes the synthesis of cardiolipin by transferring a phosphatidyl group from a second CDP-diacylglycerol to PG. It requires a divalent metal cation cofactor.

## References
PMID 15057822, PMID 22673903, PMID 15489334, PMID 15632090